One subsystem of P_copri_DSM18205 (cumbof/muODE), a genome-scale metabolic model of an organism or community that the file does not name: 7 reactions and 2 genes.

1. pyruvate:NAD+ 2-oxidoreductase (CoA-acetylating), EC 1.8.1.4
   Pyruvate + NAD + CoA -> CO2 + NADH + Acetyl-CoA  (cytosol)
   Genes: NZ_GG662010_1_171
   KEGG R00209; MetaNetX MNXR102425

2. glycine synthase, EC 1.4.4.2
   NAD + Glycine + Tetrahydrofolate -> CO2 + NH3 + NADH + 5-10-Methylenetetrahydrofolate  (cytosol)
   Genes: NZ_GG662010_1_175
   KEGG R01221; MetaNetX MNXR100330

3. Dihydrolipoamide:NAD+ oxidoreductase, EC 1.8.1.4
   NAD + Dihydrolipoamide <-> H+ + NADH + Lipoamide  (cytosol)
   Genes: NZ_GG662010_1_171
   KEGG R01698; MetaNetX MNXR100066

4. 2-oxoadipate dehydrogenase complex, EC 1.8.1.4
   H+ + NAD + CoA + 2-Oxoadipate -> CO2 + NADH + Glutaryl-CoA  (cytosol)
   Genes: NZ_GG662010_1_171
   KEGG R01933; MetaNetX MNXR94818

5. dihydrolipoylprotein:NAD+ oxidoreductase, EC 1.8.1.4
   NAD + Dihydrolipolprotein <-> H+ + NADH + Lipoylprotein  (cytosol)
   Genes: NZ_GG662010_1_171
   KEGG R03815; MetaNetX MNXR100069

6. 2-Oxoglutarate dehydrogenase complex, EC 1.8.1.4
   NAD + 2-Oxoglutarate + CoA -> CO2 + NADH + Succinyl-CoA  (cytosol)
   Genes: NZ_GG662010_1_171
   KEGG R08549; MetaNetX MNXR95655

7. enzyme N6-(dihydrolipoyl)lysine:NAD+ oxidoreductase, EC 1.8.1.4
   NAD + Dihydrolipoamide-E <-> H+ + NADH + Enzyme N6-(lipoyl)lysine  (cytosol)
   Genes: NZ_GG662010_1_171

Subsystem: 2-oxoisovalerate decarboxylation to isobutanoyl-CoA